# Cardiolipin Biosynthesis CL(14:0/14:0/14:1(9Z)/24:0) (SMP0007259, PW008117)

Organism: Saccharomyces cerevisiae
Category: Metabolite Pathway / Metabolic

## Description
The biosynthesis of cardiolipin (CL) begins in the endoplasmic reticulum. Glycerone phosphate interacts with an NADPH resulting in the release of NADP and glycerol 3-phosphate. Glycerol 3-phosphate reacts with glycerol-3-phosphate O-acyltransferase resulting in the release of 1-acyl-sn-glycerol 3-phosphate (lysophosphatidic acid or LysoPA). The resulting compound reacts with an acyl-CoA via lysophosphatidate acyltransferase, resulting in the release of a phosphatidic acid (PA or 1,2-diacyl-sn-glycerol 3-phosphate). Phosphatidic acid is transported to the mitochondrial outer membrane. Once in, it gets transported into the mitochondrial inner membrane. The phosphatidic acid reacts with cytidine triphosphate through a phosphatidate cytidyltransferase resulting in the release of a CDP-diacylglycerol (CDP-DG). The resulting compound reacts with a glycerol 3-phosphate through a CDP-diacylglycerol-glycerol-3-phosphate 3-phosphatidyltransferase resulting in the release of cytidine monophosphate and phosphatidylglycerophosphate (PGP). PGP reacts with phosphatidylglycerophosphatase GEP4 resulting in the release of phosphatidylglycerol (PG). PG reacts with a CDP-DG through a cardiolipin synthase resulting in the release of CL and cytidine monophosphate. Cardiolipin remodelling begins with the removal of an acyl chain to form 1-monolysocardiolipin (1-MLCL) via the lipase Cld1p. This is followed by the enzyme Taz1p transferring an acyl chain from a phospholipid (e.g. phosphatidylcholine) to reform cardiolipin.

## Proteins
Glycerol-3-phosphate O-acyltransferase 2 (GPT2, P36148); Glycerol-3-phosphate O-acyltransferase 1 (SCT1, P32784); acyl-CoA:lyso-phospholipid acyltransferase (ALE1, Q08548); Probable 1-acyl-sn-glycerol-3-phosphate acyltransferase (SLC1, P33333); Lipase 4 (TGL4, P36165); Lysophosphatidic acid:oleoyl-CoA acyltransferase 1 (LOA1, Q06508); Lipase 5 (TGL5, Q12043); CDP-diacylglycerol--glycerol-3-phosphate 3-phosphatidyltransferase (PGS1, P25578); Phosphatidate cytidylyltransferase, mitochondrial (TAM41, P53230); Phosphatidylglycerophosphatase GEP4, mitochondrial (GEP4, P38812); Protein UPS1, mitochondrial (UPS1, Q05776); Mitochondrial distribution and morphology protein 34 (MDM34, P53083); Phosphatidate cytidylyltransferase (CDS1, P38221); Mitochondrial distribution and morphology protein 35 (MDM35, O60200); Maintenance of mitochondrial morphology protein 1 (MMM1, P41800); Mitochondrial distribution and morphology protein 10 (MDM10, P18409); Mitochondrial distribution and morphology protein 12 (MDM12, Q92328); Cardiolipin synthase (CMP-forming) (CRD1, Q07560); lipase Cldp1 (CENPK1137D_3078, N1P9W4); transacylase Taz1p (CENPK1137D_1833, N1NWI7)

## Metabolites
(2E)-Hexadecenoyl-CoA; 1-MLCL(0:0/14:0/14:0/14:1(9Z)); 1-palmitoylglycerol 3-phosphate; 2-MLCL(14:0/14:0/14:1(9Z)/0:0); CDP-DG(14:0/14:0); CDP-DG(14:1(9Z)/24:0); CL(14:0/14:0/14:1(9Z)/24:0); Coenzyme A; Cytidine monophosphate; Cytidine triphosphate; Glycerol 3-phosphate; Glycerone phosphate; Hydrogen Ion; NADP; NADPH; PA(14:0/14:0); PG(14:0/14:0); PGP(14:0/14:0); Palmityl-CoA; Phosphate; Pyrophosphate; Water

## Reactions and transport
1. Hydrogen Ion + Glycerone phosphate + NADPH => NADP + Glycerol 3-phosphate
2. (2E)-Hexadecenoyl-CoA + Glycerol 3-phosphate => Coenzyme A + 1-palmitoylglycerol 3-phosphate; catalysed by Glycerol-3-phosphate O-acyltransferase (GPT2, SCT1)
3. Palmityl-CoA + 1-palmitoylglycerol 3-phosphate => Coenzyme A + PA(14:0/14:0); catalysed by oleoyl-CoA: lysophosphatidate acyltransferase (LOA1, ALE1, TGL4, SLC1, TGL5)
4. Transport: PA(14:0/14:0) [Mitochondrial Outer Membrane] => PA(14:0/14:0) [Inner Membrane]; transporter: Ups1/Mdm35p heterodimer (UPS1, MDM35)
5. Transport: PA(14:0/14:0) [Endoplasmic Reticulum] => PA(14:0/14:0) [Mitochondrial Outer Membrane]; transporter: ERMES COMPLEX (MMM1, MDM12, MDM10, MDM34)
6. PA(14:0/14:0) + Cytidine triphosphate + Hydrogen Ion => CDP-DG(14:0/14:0) + Pyrophosphate; catalysed by Phosphatidate cytidylyltransferase (CDS1, TAM41); EC 2.7.7.41
7. CDP-DG(14:0/14:0) + Glycerol 3-phosphate => Cytidine monophosphate + Hydrogen Ion + PGP(14:0/14:0); catalysed by CDP-diacylglycerol--glycerol-3-phosphate 3-phosphatidyltransferase (PGS1); EC 2.7.8.5
8. Water + PGP(14:0/14:0) => PG(14:0/14:0) + Phosphate; catalysed by Phosphatidylglycerophosphatase GEP4, mitochondrial (GEP4); EC 3.1.3.27
9. PG(14:0/14:0) + CDP-DG(14:1(9Z)/24:0) => Cytidine monophosphate + CL(14:0/14:0/14:1(9Z)/24:0) + Hydrogen Ion; catalysed by Cardiolipin synthase (CMP-forming) (CRD1); EC 2.7.8.41
10. CL(14:0/14:0/14:1(9Z)/24:0) => CL(14:0/14:0/14:1(9Z)/24:0) (the change is not specified)
11. CL(14:0/14:0/14:1(9Z)/24:0) => 1-MLCL(0:0/14:0/14:0/14:1(9Z)); catalysed by lipase Cldp1 (CENPK1137D_3078)
12. 1-MLCL(0:0/14:0/14:0/14:1(9Z)) => 2-MLCL(14:0/14:0/14:1(9Z)/0:0)
13. 2-MLCL(14:0/14:0/14:1(9Z)/0:0) => 2-MLCL(14:0/14:0/14:1(9Z)/0:0) (the change is not specified)
14. 2-MLCL(14:0/14:0/14:1(9Z)/0:0) => CL(14:0/14:0/14:1(9Z)/24:0); catalysed by transacylase Taz1p (CENPK1137D_1833)

## References
PMID 8196651, PMID 7961476, PMID 15210723, PMID 7476212, PMID 8789261, PMID 9169874, PMID 11544256, PMID 8196765, PMID 24374639, PMID 7608137, PMID 1332308, PMID 8972579, PMID 8203164